Cardiolipin Biosynthesis CL(14:0/18:4(6Z,9Z,12Z,15Z)/18:2(9Z,12Z)/14:0) (SMP0201353, PW203046)

Organism: Homo sapiens
Category: Metabolic

Reactions among these elements:
1. Dihydroxyacetone phosphate + NADH => Glycerol 3-phosphate + NAD; catalyst: Glycerol-3-phosphate dehydrogenase [NAD(+)], cytoplasmic (GPD1)
2. Tetradecanoyl-CoA  + Glycerol 3-phosphate => Coenzyme A + LysoPA(14:0/0:0); catalyst: Glycerol-3-phosphate acyltransferase (GPAM), glycerol-3-phosphate acyltransferase
3. LysoPA(14:0/0:0) + Stearidonoyl-CoA => Coenzyme A + PA(14:0/18:4(6Z,9Z,12Z,15Z)); catalyst: 1-Acyl-sn-glycerol-3-phosphate acyltransferase epsilon

Proteins:
Glycerol-3-phosphate dehydrogenase [NAD(+)], cytoplasmic (GPD1, P21695); 1-Acyl-sn-glycerol-3-phosphate acyltransferase epsilon (AGPAT5, Q9NUQ2); Phosphatidate cytidylyltransferase 2 (CDS2, O95674); CDP-diacylglycerol--glycerol-3-phosphate 3-phosphatidyltransferase, mitochondrial (PGS1, Q32NB8); Phosphatidylglycerophosphatase and protein-tyrosine phosphatase 1 (PTPMT1, Q8WUK0); Cardiolipin synthase (CRLS1, Q9UJA2); Glycerol-3-phosphate acyltransferase

Genes in the diagram:
GPAM

Metabolites:
Coenzyme A; Cytidine monophosphate; Cytidine triphosphate; Dihydroxyacetone phosphate; Glycerol 3-phosphate; Hydrogen Ion; LysoPA(14:0/0:0); NAD; NADH; PA(14:0/18:4(6Z,9Z,12Z,15Z)); PG(16:0/16:0); Phosphate; Pyrophosphate; Stearidonoyl-CoA; Tetradecanoyl-CoA ; Water

Description:
Cardiolipin (CL) is an important component of the inner mitochondrial membrane where it constitutes about 20% of the total lipid composition. It is essential for the optimal function of numerous enzymes that are involved in mitochondrial energy metabolism (Wikipedia). Cardiolipin biosynthesis occurs mainly in the mitochondria, but there also exists an alternative synthesis route for CDP-diacylglycerol that takes place in the endoplasmic reticulum. This second route may supplement this pathway. All membrane-localized enzymes are coloured dark green in the image. First, dihydroxyacetone phosphate (or glycerone phosphate) from glycolysis is used by the cytosolic enzyme glycerol-3-phosphate dehydrogenase [NAD(+)] to synthesize sn-glycerol 3-phosphate. Second, the mitochondrial outer membrane enzyme glycerol-3-phosphate acyltransferase esterifies an acyl-group to the sn-1 position of sn-glycerol 3-phosphate to form 1-acyl-sn-glycerol 3-phosphate (lysophosphatidic acid or LPA). Third, the enzyme 1-acyl-sn-glycerol-3-phosphate acyltransferase converts LPA into phosphatidic acid (PA or 1,2-diacyl-sn-glycerol 3-phosphate) by esterifying an acyl-group to the sn-2 position of the glycerol backbone. PA is then transferred to the inner mitochondrial membrane to continue cardiolipin synthesis. Fourth, magnesium-dependent phosphatidate cytidylyltransferase catalyzes the conversion of PA into CDP-diacylglycerol. Fifth, CDP-diacylglycerol--glycerol-3-phosphate 3-phosphatidyltransferase synthesizes phosphatidylglycerophosphate (PGP). Sixth, phosphatidylglycerophosphatase and protein-tyrosine phosphatase dephosphorylates PGP to form phosphatidylglycerol (PG). Last, cardiolipin synthase catalyzes the synthesis of cardiolipin by transferring a phosphatidyl group from a second CDP-diacylglycerol to PG. It requires a divalent metal cation cofactor.

References:
PMID 16678169, PMID 21173190, PMID 22409430, PMID 16460752, PMID 24549054, PMID 7772607, PMID 14702039, PMID 17974005